Cardiolipin Biosynthesis CL(a-13:0/a-21:0/i-15:0/i-16:0) (SMP0044783, PW045687)

Organism: Homo sapiens
Category: Disease

Description
Cardiolipin (CL) is an important component of the inner mitochondrial membrane where it constitutes about 20% of the total lipid composition. It is essential for the optimal function of numerous enzymes that are involved in mitochondrial energy metabolism. (Wikipedia) Cardiolipin biosynthesis occurs mainly in the mitochondria, but there also exists an alternative synthesis route for CDP-diacylglycerol that takes place in the endoplasmic reticulum. This second route may supplement this pathway. All membrane-localized enzymes are coloured dark green in the image. First, dihydroxyacetone phosphate (or glycerone phosphate) from glycolysis is used by the cytosolic enzyme glycerol-3-phosphate dehydrogenase [NAD(+)] to synthesize sn-glycerol 3-phosphate. Second, the mitochondrial outer membrane enzyme glycerol-3-phosphate acyltransferase esterifies an acyl-group to the sn-1 position of sn-glycerol 3-phosphate to form 1-acyl-sn-glycerol 3-phosphate (lysophosphatidic acid or LPA). Third, the enzyme 1-acyl-sn-glycerol-3-phosphate acyltransferase converts LPA into phosphatidic acid (PA or 1,2-diacyl-sn-glycerol 3-phosphate) by esterifying an acyl-group to the sn-2 position of the glycerol backbone. PA is then transferred to the inner mitochondrial membrane to continue cardiolipin synthesis. Fourth, magnesium-dependent phosphatidate cytidylyltransferase catalyzes the conversion of PA into CDP-diacylglycerol. Fifth, CDP-diacylglycerol--glycerol-3-phosphate 3-phosphatidyltransferase synthesizes phosphatidylglycerophosphate (PGP). Sixth, phosphatidylglycerophosphatase and protein-tyrosine phosphatase dephosphorylates PGP to form phosphatidylglycerol (PG). Last, cardiolipin synthase catalyzes the synthesis of cardiolipin by transferring a phosphatidyl group from a second CDP-diacylglycerol to PG. It requires a divalent metal cation cofactor. Newly synthesized cardiolipins undergo remodeling, a process carried out by the enzyme tafazzin. A mutated tafazzin gene disrupts this post-synthetic remodeling and causes Barth syndrome (BTHS), an X-linked human disease (PMID: 16973164). BTHS patients seem to lack acyl specificity and consequently, many potential cardiolipin species can exist (PMID: 16226238).

Reactions and transport
1. NADH + Dihydroxyacetone phosphate + Hydrogen Ion => NAD + Glycerol 3-phosphate; catalyst: Glycerol-3-phosphate dehydrogenase [NAD(+)], cytoplasmic (GPD1)
2. Anteisotridecanoyl-CoA + Glycerol 3-phosphate => Coenzyme A + LPA(a-13:0/0:0); catalyst: Glycerol-3-phosphate acyltransferase 1, mitochondrial (GPAM)
3. Anteisoheneicosanoyl-CoA + LPA(a-13:0/0:0) => Coenzyme A + PA(a-13:0/a-21:0); catalyst: 1-acyl-sn-glycerol-3-phosphate acyltransferase epsilon (AGPAT5)
4. Cytidine triphosphate + PA(a-13:0/a-21:0) => CDP-DG(a-13:0/a-21:0) + Pyrophosphate; catalyst: Phosphatidate cytidylyltransferase 2 (CDS2); EC 2.7.7.41
5. CDP-DG(a-13:0/a-21:0) + Glycerol 3-phosphate => Cytidine monophosphate + PGP(a-13:0/a-21:0); catalyst: CDP-diacylglycerol--glycerol-3-phosphate 3-phosphatidyltransferase, mitochondrial (PGS1); EC 2.7.8.5
6. PGP(a-13:0/a-21:0) + Water => PG(a-13:0/a-21:0) + Phosphate; catalyst: Phosphatidylglycerophosphatase and protein-tyrosine phosphatase 1 (PTPMT1)
7. PG(a-13:0/a-21:0) + CDP-DG(i-15:0/i-16:0) => Cytidine monophosphate + CL(a-13:0/a-21:0/i-15:0/i-16:0); catalyst: Cardiolipin synthase (CRLS1)

Linked pathways
Glycolysis via Dihydroxyacetone phosphate

Proteins
Phosphatidate cytidylyltransferase 2 (CDS2, O95674); Cardiolipin synthase (CRLS1, Q9UJA2); CDP-diacylglycerol--glycerol-3-phosphate 3-phosphatidyltransferase, mitochondrial (PGS1, Q32NB8); Glycerol-3-phosphate acyltransferase 1, mitochondrial (GPAM, Q9HCL2); Glycerol-3-phosphate dehydrogenase [NAD(+)], cytoplasmic (GPD1, P21695); Phosphatidylglycerophosphatase and protein-tyrosine phosphatase 1 (PTPMT1, Q8WUK0); 1-acyl-sn-glycerol-3-phosphate acyltransferase epsilon (AGPAT5, Q9NUQ2)

Metabolites
Anteisoheneicosanoyl-CoA; Anteisotridecanoyl-CoA; CDP-DG(a-13:0/a-21:0); CDP-DG(i-15:0/i-16:0); CL(a-13:0/a-21:0/i-15:0/i-16:0); Coenzyme A; Cytidine monophosphate; Cytidine triphosphate; Dihydroxyacetone phosphate; Glycerol 3-phosphate; Hydrogen Ion; LPA(a-13:0/0:0); NAD; NADH; PA(a-13:0/a-21:0); PG(a-13:0/a-21:0); PGP(a-13:0/a-21:0); Phosphate; Pyrophosphate; Water

References
PMID 16678169, PMID 21173190, PMID 22409430, PMID 18238778, PMID 16460752, PMID 24549054, PMID 7772607, PMID 14702039, PMID 17974005